MegaModel for ASV00120;seqs=250666;samples=667 from 4 members (ModelSEED/MicrobiomeNotebooks): Nucleotide Salvage Pathway
Organism: an organism or community that the file does not name
45 reactions and 25 genes.
The model file names no subsystems; reactions are grouped by the subsystem or pathway that their identifiers have in BiGG, VMH, KEGG or MetaCyc, so a group may be only a fragment of its pathway.

1. Adenylate Kinase, EC 2.7.4.3
   AMP + ATP <-> 2 ADP  (cytosol)
   Genes: HMPREF0990_RS07660
   Rhea 12976; KEGG R00127; MetaNetX MNXR95450

2. Cytidine Deaminase, EC 3.5.4.5
   Cytidine + H2O + H+ -> Uridine + Ammonium  (cytosol)
   Genes: HMPREF0990_RS01935
   Rhea 16072; KEGG R01878; MetaNetX MNXR97039

3. Pyrimidine-Nucleoside Phosphorylase (Uracil), EC 2.4.2.2, 2.4.2.3
   phosphate + Uridine <-> alpha-D-Ribose 1-phosphate + uracil  (cytosol)
   Genes: HMPREF0990_RS03310
   Rhea 24391; KEGG R01876; MetaNetX MNXR103377

4. Purine-Nucleoside Phosphorylase (Adenosine), EC 2.4.2.1
   Adenosine + phosphate <-> Adenine + alpha-D-Ribose 1-phosphate  (cytosol)
   Genes: HMPREF0990_RS04135
   Rhea 27645; KEGG R01561; MetaNetX MNXR103343

5. Purine-Nucleoside Phosphorylase (Deoxyadenosine), EC 2.4.2.1
   2-deoxyadenosine + phosphate <-> 2-Deoxy-D-ribose 1-phosphate + Adenine  (cytosol)
   Genes: HMPREF0990_RS04135
   Rhea 27745; KEGG R02557; MetaNetX MNXR103344

6. Deoxyuridine Phosphorylase, EC 2.4.2.1, 2.4.2.2, 2.4.2.3, 2.4.2.4
   Deoxyuridine + phosphate <-> 2-Deoxy-D-ribose 1-phosphate + uracil  (cytosol)
   Genes: HMPREF0990_RS04135
   Rhea 22827; KEGG R02484; MetaNetX MNXR97818

7. Purine-Nucleoside Phosphorylase (Deoxyguanosine), EC 2.4.2.1, 2.4.2.4
   Deoxyguanosine + phosphate <-> 2-Deoxy-D-ribose 1-phosphate + Guanine  (cytosol)
   Genes: HMPREF0990_RS04135
   Rhea 27741; KEGG R01969; MetaNetX MNXR103346

8. Purine-Nucleoside Phosphorylase (Deoxyinosine), EC 2.4.2.1, 2.4.2.4
   Deoxyinosine + phosphate <-> 2-Deoxy-D-ribose 1-phosphate + Hypoxanthine  (cytosol)
   Genes: HMPREF0990_RS04135
   Rhea 27753; KEGG R02748; MetaNetX MNXR103348

9. Hypoxanthine Phosphoribosyltransferase (Hypoxanthine), EC 2.4.2.8
   Hypoxanthine + 5-Phospho-alpha-D-ribose 1-diphosphate -> IMP + Diphosphate  (cytosol)
   Genes: HMPREF0990_RS03100
   Rhea 17976; KEGG R01132; MetaNetX MNXR100752

10. Purine-Nucleoside Phosphorylase (Inosine), EC 2.4.2.1, 2.4.2.15
   Inosine + phosphate <-> Hypoxanthine + alpha-D-Ribose 1-phosphate  (cytosol)
   Genes: HMPREF0990_RS04135
   Rhea 27649; KEGG R01863; MetaNetX MNXR103347

11. Purine-Nucleoside Phosphorylase (Guanosine), EC 2.4.2.1, 2.4.2.15
   Guanosine + phosphate <-> Guanine + alpha-D-Ribose 1-phosphate  (cytosol)
   Genes: HMPREF0990_RS04135
   Rhea 13236; KEGG R02147; MetaNetX MNXR103345

12. Guanine Deaminase, EC 3.5.4.3
   Guanine + H2O + H+ -> Xanthine + Ammonium  (cytosol)
   Genes: HMPREF0990_RS02075
   Rhea 14668; KEGG R01676; MetaNetX MNXR100464

13. Purine-Nucleoside Phosphorylase (Xanthosine), EC 2.4.2.-, 2.4.2.1
   xanthosine + phosphate <-> alpha-D-Ribose 1-phosphate + Xanthine  (cytosol)
   Genes: HMPREF0990_RS04135
   Rhea 27641; KEGG R02297; MetaNetX MNXR103349

14. xanthine phosphoribosyltransferase, EC 2.4.2.22, 2.4.2.8
   5-Phospho-alpha-D-ribose 1-diphosphate + Xanthine -> Diphosphate + Xanthosine 5-phosphate  (cytosol)
   Genes: 411460.6.904.peg
   KEGG R02142; MetaNetX MNXR105243

15. Guanine Phosphoribosyltransferase, EC 2.4.2.22, 2.4.2.7, 2.4.2.8
   Guanine + 5-Phospho-alpha-D-ribose 1-diphosphate -> GMP + Diphosphate  (cytosol)
   Genes: HMPREF0990_RS03100
   Rhea 25427; KEGG R01229; MetaNetX MNXR100409

16. Guanylate Kinase (GMP:ATP), EC 2.7.4.8
   ATP + GMP <-> ADP + GDP  (cytosol)
   Genes: HMPREF0990_RS03420 or HMPREF0990_RS04195
   Rhea 20783; KEGG R00332; MetaNetX MNXR100144

17. uracil phosphoribosyltransferase, EC 2.4.2.9
   5-Phospho-alpha-D-ribose 1-diphosphate + uracil -> Diphosphate + UMP  (cytosol)
   Genes: HMPREF0990_RS07050 and unknown gene
   KEGG R00966; MetaNetX MNXR105142

18. UMP Kinase, EC 2.7.4.14, 2.7.4.22, 2.7.4.4
   ATP + UMP <-> ADP + UDP  (cytosol)
   KEGG R00158; MetaNetX MNXR105118

19. Uridine Kinase (ATP:Uridine), EC 2.7.1.213, 2.7.1.48
   ATP + Uridine -> ADP + H+ + UMP  (cytosol)
   Genes: HMPREF0990_RS03950
   KEGG R00964; MetaNetX MNXR105162

20. uridine kinase (GTP:Uridine), EC 2.7.1.48
   GTP + Uridine -> GDP + H+ + UMP  (cytosol)
   Genes: HMPREF0990_RS03950
   KEGG R00968; MetaNetX MNXR105163

21. ATPcytidine 5-Phosphotransferase, EC 2.7.1.213, 2.7.1.48
   ATP + Cytidine -> ADP + CMP + H+  (cytosol)
   Genes: HMPREF0990_RS03950
   Rhea 24677; KEGG R00513; MetaNetX MNXR97041

22. cytidine kinase (GTP), EC 2.7.1.213, 2.7.1.48
   Cytidine + GTP -> CMP + GDP + H+  (cytosol)
   Genes: HMPREF0990_RS03950
   Rhea 28165; KEGG R00517; MetaNetX MNXR97042

23. Cytidylate Kinase (CMP), EC 2.7.4.14, 2.7.4.25
   ATP + CMP <-> CDP + ADP  (cytosol)
   Genes: HMPREF0990_RS09165 or HMPREF0990_RS04855 or HMPREF0990_RS04445 or HMPREF0990_RS09140 or HMPREF0990_RS03650
   Rhea 11603; KEGG R00512; MetaNetX MNXR97047

24. Nucleoside-Diphosphate Kinase (ATP:CDP), EC 2.7.4.6
   ATP + CDP <-> ADP + CTP  (cytosol)
   Rhea 25240; KEGG R00570; MetaNetX MNXR101936

25. ribonucleoside-triphosphate reductase (CTP), EC 1.17.4.2
   CTP + Reduced thioredoxin -> dCTP + H2O + Oxidized thioredoxin  (cytosol)
   Genes: HMPREF0990_RS01365
   KEGG R02022; MetaNetX MNXR104076

26. Ribonucleoside-Diphosphate Reductase (CDP), EC 1.17.4.1
   CDP + Reduced thioredoxin -> dCDP + H2O + Oxidized thioredoxin  (cytosol)
   Genes: HMPREF0990_RS01300 or HMPREF0990_RS01305
   KEGG R02024; MetaNetX MNXR104064

27. Cytidylate Kinase (dCMP), EC 2.7.4.13, 2.7.4.14, 2.7.4.25
   dCMP + ATP <-> dCDP + ADP  (cytosol)
   Genes: HMPREF0990_RS04855 or HMPREF0990_RS09165 or HMPREF0990_RS04445 or HMPREF0990_RS03650 or HMPREF0990_RS09140
   Rhea 25097; KEGG R01665; MetaNetX MNXR97053

28. Deoxycytidine Deaminase, EC 3.5.4.5
   Deoxycytidine + H2O + H+ -> Deoxyuridine + Ammonium  (cytosol)
   Genes: HMPREF0990_RS01935
   Rhea 13436; KEGG R02485; MetaNetX MNXR97207

29. Deoxyguanylate Kinase (dGMP:ATP), EC 2.7.4.12, 2.7.4.13, 2.7.4.8
   dGMP + ATP <-> dGDP + ADP  (cytosol)
   Genes: HMPREF0990_RS03420 or HMPREF0990_RS04195
   Rhea 12700; KEGG R02090; MetaNetX MNXR97320

30. Nucleoside-Diphosphate Kinase (ATP:GDP), EC 2.7.4.6
   ATP + GDP <-> ADP + GTP  (cytosol)
   Rhea 27689; KEGG R00330; MetaNetX MNXR96119

31. Nucleoside-Diphosphate Kinase (ATP:UDP), EC 2.7.4.6
   ATP + UDP <-> ADP + UTP  (cytosol)
   Rhea 25101; KEGG R00156; MetaNetX MNXR101935

32. ribonucleoside-triphosphate reductase (UTP), EC 1.17.4.2
   Reduced thioredoxin + UTP -> dUTP + H2O + Oxidized thioredoxin  (cytosol)
   Genes: HMPREF0990_RS01365
   KEGG R02023; MetaNetX MNXR104079

33. DUTP Diphosphatase, EC 3.6.1.-, 3.6.1.23, 3.6.1.9
   dUTP + H2O -> dUMP + H+ + Diphosphate  (cytosol)
   Genes: HMPREF0990_RS00240
   Rhea 10251; KEGG R02100; MetaNetX MNXR97822

34. Thymidylate Synthase, EC 2.1.1.45
   dUMP + 5,10-Methylenetetrahydrofolate -> 7,8-Dihydrofolate + dTMP  (cytosol)
   Genes: 411460.6.1095_20.peg
   KEGG R02101; MetaNetX MNXR104889

35. DTMP Kinase, EC 2.7.4.12, 2.7.4.13, 2.7.4.9
   dTMP + ATP -> dTDP + ADP  (cytosol)
   Rhea 13520; KEGG R02094; MetaNetX MNXR97804

36. Nucleoside-Diphosphate Kinase (ATP:dTDP), EC 2.7.4.6
   ATP + dTDP <-> ADP + dTTP  (cytosol)
   Rhea 27685; KEGG R02093; MetaNetX MNXR101937

37. Nicotinate-Nucleotide Adenylyltransferase, EC 2.7.7.1, 2.7.7.18
   ATP + H+ + Nicotinate D-ribonucleotide -> Deamino-NAD+ + Diphosphate  (cytosol)
   Genes: HMPREF0990_RS04565
   Rhea 22863; KEGG R03005; MetaNetX MNXR101978

38. Ribonucleoside-Diphosphate Reductase (ADP), EC 1.17.4.1
   ADP + Reduced thioredoxin -> dADP + H2O + Oxidized thioredoxin  (cytosol)
   Genes: HMPREF0990_RS01300 or HMPREF0990_RS01305
   KEGG R02017; MetaNetX MNXR104060

39. Ribonucleoside-Diphosphate Reductase (GDP), EC 1.17.4.1
   GDP + Reduced thioredoxin -> dGDP + H2O + Oxidized thioredoxin  (cytosol)
   Genes: HMPREF0990_RS01300 or HMPREF0990_RS01305
   KEGG R02019; MetaNetX MNXR104062

40. Ribonucleoside-Diphosphate Reductase (UDP), EC 1.17.4.1
   Reduced thioredoxin + UDP -> dUDP + H2O + Oxidized thioredoxin  (cytosol)
   Genes: HMPREF0990_RS01300 or HMPREF0990_RS01305
   KEGG R02018; MetaNetX MNXR104066

41. ribonucleoside-triphosphate reductase (ATP), EC 1.17.4.2
   ATP + Reduced thioredoxin -> dATP + H2O + Oxidized thioredoxin  (cytosol)
   Genes: HMPREF0990_RS01365
   KEGG R02014; MetaNetX MNXR104070

42. ribonucleoside-triphosphate reductase (GTP), EC 1.17.4.2
   GTP + Reduced thioredoxin -> dGTP + H2O + Oxidized thioredoxin  (cytosol)
   Genes: HMPREF0990_RS01365
   KEGG R02020; MetaNetX MNXR104073

43. Nucleoside triphosphate tripolyhydrolase, EC 3.1.5.1
   dGTP + H2O -> Deoxyguanosine + triphosphate(5-)  (cytosol)
   Genes: HMPREF0990_RS12715
   MetaNetX MNXR69563

44. Adentylate Kinase (GTP), EC 2.7.4.10, 2.7.4.4
   AMP + GTP <-> ADP + GDP  (cytosol)
   Genes: 411460.6.1939_17.peg
   MetaNetX MNXR95452

45. ADPribose Diphosphatase, EC 3.6.1.13
   ADPribose + H2O -> AMP + 2 H+ + alpha-D-Ribose 5-phosphate  (cytosol)
   Genes: 411460.6.peg.1346
   MetaNetX MNXR95480